One subsystem of AGORA2 Escherichia coli FDA517, a genome-scale metabolic model of Escherichia coli FDA517, version 2.01: 3 reactions and 4 genes.

1. Octopamine hydro-lyase (deaminating)
   p-Hydroxyphenylethanolamine ⇌ (4-hydroxyphenyl)acetaldehyde + Ammonium  (cytosol)
   Genes: WP_000174589.1 or ECFDA517_RS17640

2. NADH:trimethylamine-N-oxide oxidoreductase, irreversible
   FAD + H2O + trimethylamine → FADH2 + H+ + Trimethylamine N-oxide  (cytosol)
   Genes: ECFDA517_RS14580 or ECFDA517_RS07660

3. NADH:trimethylamine-N-oxide oxidorductase, irreversible
   2 H+ + NADH + Trimethylamine N-oxide → H2O + NAD+ + trimethylamine  (cytosol)
   Genes: ECFDA517_RS07660 or ECFDA517_RS14580

Genes: ECFDA517_RS14580, ECFDA517_RS07660, WP_000174589.1, ECFDA517_RS17640

Subsystem: Primary amine metabolism